Metabolic pathways - Shewanella piezotolerans (part 5 of 8)
KEGG pathway swp01100
Organism: Shewanella piezotolerans (Prokaryotes > Bacteria > other Gammaproteobacteria > Shewanella)
Projected from a reference pathway through KEGG orthologs, so not all of it need apply to this organism.

[Photorespiration (module M00532, partly present)]
8) Hydroxypyruvate <=> D-Glycerate. Reaction R01388 (swp_4079), as in step 3 of module M00346.
9) D-Glycerate <=> 3-Phospho-D-glycerate. Reaction R01514. No gene is listed for this step.
10) From the product of step 7: Glycine <=> Ammonia. Reaction R01221 (swp_0915, swp_4749, swp_0913, swp_0914), as in step 4 of module M00621.

[Siroheme biosynthesis, glutamyl-tRNA => siroheme (module M00846, partly present)]
1) L-Glutamyl-tRNA(Glu) <=> (S)-4-Amino-5-oxopentanoate. Reaction R04109 (swp_3892), as in step 2 of module M00121.
2) (S)-4-Amino-5-oxopentanoate <=> 5-Aminolevulinate. Reaction R02272 (swp_0974, swp_1129), as in step 3 of module M00121.
3) 5-Aminolevulinate <=> Porphobilinogen. Reaction R00036 (swp_0440), as in step 4 of module M00121.
4) Porphobilinogen <=> Hydroxymethylbilane. Reaction R00084 (swp_0402), as in step 5 of module M00121.
5) Hydroxymethylbilane <=> Uroporphyrinogen III. Reaction R03165 (swp_0400), as in step 6 of module M00121.
6) Uroporphyrinogen III <=> Precorrin 2. 2 S-Adenosyl-L-methionine + Uroporphyrinogen III <=> 2 S-Adenosyl-L-homocysteine + Precorrin 2 (R03194, EC 2.1.1.107). Catalysed by uroporphyrin-III C-methyltransferase: swp_2921, swp_4059; uroporphyrin-III C-methyltransferase: swp_0399.
7) Precorrin 2 <=> Sirohydrochlorin. Precorrin 2 + NAD+ <=> Sirohydrochlorin + NADH + H+ (R03947, EC 1.3.1.76). Catalysed by precorrin-2 dehydrogenase: swp_1684.
8) Sirohydrochlorin <=> Siroheme. Reaction R02864. No gene is listed for this step.

[PreQ1 biosynthesis, GTP => 7-Aminomethyl-7-deazaguanine (module M00988, partly present)]
1) GTP <=> Formamidopyrimidine nucleoside triphosphate. Reaction R00428 (swp_0145, swp_2198), as in step 1 of module M00126.
2) Formamidopyrimidine nucleoside triphosphate <=> 2,5-Diaminopyrimidine nucleoside triphosphate. Reaction R05046 (swp_0145, swp_2198), as in step 2 of module M00126.
3) 2,5-Diaminopyrimidine nucleoside triphosphate <=> 2,5-Diamino-6-(5'-triphosphoryl-3',4'-trihydroxy-2'-oxopentyl)-amino-4-oxopyrimidine. Reaction R05048 (swp_0145, swp_2198), as in step 3 of module M00126.
4) 2,5-Diamino-6-(5'-triphosphoryl-3',4'-trihydroxy-2'-oxopentyl)-amino-4-oxopyrimidine <=> 7,8-Dihydroneopterin 3'-triphosphate. Reaction R04639 (swp_0145, swp_2198), as in step 4 of module M00126.
5) 7,8-Dihydroneopterin 3'-triphosphate <=> 6-Carboxy-5,6,7,8-tetrahydropterin. Reaction R09959. No gene is listed for this step.
6) 6-Carboxy-5,6,7,8-tetrahydropterin <=> 7-Carboxy-7-carbaguanine. 6-Carboxy-5,6,7,8-tetrahydropterin <=> 7-Carboxy-7-carbaguanine + Ammonia (R10002, EC 4.3.99.3). Catalysed by 7-carboxy-7-deazaguanine synthase: swp_2376.
7) 7-Carboxy-7-carbaguanine <=> 7-Cyano-7-carbaguanine. 2 ATP + Ammonia + 7-Carboxy-7-carbaguanine <=> 2 AMP + 2 Diphosphate + 7-Cyano-7-carbaguanine (R09978, EC 6.3.4.20). Catalysed by 7-cyano-7-deazaguanine synthase: swp_2375.
8) 7-Cyano-7-carbaguanine <=> 7-Aminomethyl-7-carbaguanine. 7-Aminomethyl-7-carbaguanine + 2 NADP+ <=> 7-Cyano-7-carbaguanine + 2 NADPH + 2 H+ (R07605, EC 1.7.1.13). Catalysed by 7-cyano-7-deazaguanine reductase: swp_3543.

[De novo pyrimidine biosynthesis, glutamine (+ PRPP) => UMP (module M00051, partly present)]
1) L-Glutamine <=> Carbamoyl phosphate. 2 ATP + L-Glutamine + HCO3- + H2O <=> 2 ADP + Orthophosphate + L-Glutamate + Carbamoyl phosphate (R00575, EC 6.3.5.5). Catalysed by carbamoyl-phosphate synthase large subunit: swp_1202; carbamoyl-phosphate synthase small subunit: swp_1201.
2) Carbamoyl phosphate <=> N-Carbamoyl-L-aspartate. Carbamoyl phosphate + L-Aspartate <=> Orthophosphate + N-Carbamoyl-L-aspartate (R01397, EC 2.1.3.2). Catalysed by aspartate carbamoyltransferase catalytic subunit: swp_1130.
3) N-Carbamoyl-L-aspartate <=> (S)-Dihydroorotate. (S)-Dihydroorotate + H2O <=> N-Carbamoyl-L-aspartate (R01993, EC 3.5.2.3). Catalysed by dihydroorotase: swp_4128.
4) (S)-Dihydroorotate <=> Orotate. (S)-Dihydroorotate + Quinone <=> Orotate + Hydroquinone (R01868, EC 1.3.5.2). Catalysed by dihydroorotate dehydrogenase: swp_2810.
5) Orotate + 5-Phospho-alpha-D-ribose 1-diphosphate <=> Orotidine 5'-phosphate. Orotidine 5'-phosphate + Diphosphate <=> Orotate + 5-Phospho-alpha-D-ribose 1-diphosphate (R01870, EC 2.4.2.10). Catalysed by orotate phosphoribosyltransferase: swp_2197.
6) Orotidine 5'-phosphate <=> UMP. Orotidine 5'-phosphate <=> UMP + CO2 (R00965, EC 4.1.1.23). Catalysed by orotidine-5'-phosphate decarboxylase: swp_2494.

[Arginine biosynthesis, glutamate => acetylcitrulline => arginine (module M00845, partly present)]
1) L-Glutamate <=> N-Acetyl-L-glutamate. Reaction R00259 (swp_2207), as in step 1 of module M00028.
2) N-Acetyl-L-glutamate <=> N-Acetyl-L-glutamate 5-phosphate. Reaction R02649 (swp_2056), as in step 2 of module M00028.
3) N-Acetyl-L-glutamate 5-phosphate <=> N-Acetyl-L-glutamate 5-semialdehyde. Reaction R03443 (swp_2055), as in step 3 of module M00028.
4) N-Acetyl-L-glutamate 5-semialdehyde <=> N-Acetylornithine. Reaction R02283 (swp_0747), as in step 4 of module M00028.
5) N-Acetylornithine + Carbamoyl phosphate <=> N-Acetyl-L-citrulline. Reaction R07245. No gene is listed for this step.
6) N-Acetyl-L-citrulline <=> L-Citrulline. N-Acetyl-L-citrulline + H2O <=> Acetate + L-Citrulline (R09107, EC 3.5.1.16). Catalysed by acetylornithine deacetylase: swp_2054.
7) L-Citrulline + L-Aspartate <=> N-(L-Arginino)succinate. ATP + L-Citrulline + L-Aspartate <=> AMP + Diphosphate + N-(L-Arginino)succinate (R01954, EC 6.3.4.5). Catalysed by argininosuccinate synthase: swp_2058.
8) N-(L-Arginino)succinate <=> L-Arginine + Fumarate. Reaction R01086. No gene is listed for this step.

[Pantothenate biosynthesis, valine/L-aspartate => pantothenate (module M00119, partly present)]
1) L-Valine <=> 3-Methyl-2-oxobutanoic acid. Reaction R01214 (swp_0335, swp_0361), as in step 5 of module M00019.
2) 3-Methyl-2-oxobutanoic acid <=> 2-Dehydropantoate. 5,10-Methylenetetrahydrofolate + 3-Methyl-2-oxobutanoic acid + H2O <=> Tetrahydrofolate + 2-Dehydropantoate (R01226, EC 2.1.2.11). Catalysed by 3-methyl-2-oxobutanoate hydroxymethyltransferase: swp_4390.
3) 2-Dehydropantoate <=> (R)-Pantoate. (R)-Pantoate + NADP+ <=> 2-Dehydropantoate + NADPH + H+ (R02472, EC 1.1.1.169). Catalysed by 2-dehydropantoate 2-reductase: swp_1149.
4) New starting compound: L-Aspartate <=> beta-Alanine. L-Aspartate <=> beta-Alanine + CO2 (R00489, EC 4.1.1.11). Catalysed by aspartate 1-decarboxylase: swp_3293.
5) (R)-Pantoate + beta-Alanine <=> Pantothenate. ATP + (R)-Pantoate + beta-Alanine <=> AMP + Diphosphate + Pantothenate (R02473, EC 6.3.2.1). Catalysed by pantoate--beta-alanine ligase: swp_4391.

[Fatty acid biosynthesis, initiation (module M00082, partly present)]
1) Acetyl-CoA <=> Malonyl-CoA. ATP + Acetyl-CoA + HCO3- <=> ADP + Orthophosphate + Malonyl-CoA (R00742, EC 6.4.1.2). Catalysed by acetyl-CoA carboxylase biotin carboxyl carrier protein: swp_4618.
2) Malonyl-CoA <=> Malonyl-[acyl-carrier protein]. Malonyl-CoA + Acyl-carrier protein <=> CoA + Malonyl-[acyl-carrier protein] (R01626, EC 2.3.1.39). Catalysed by [acyl-carrier-protein] S-malonyltransferase: swp_3046.
3) From the substrate of step 1: Acetyl-CoA <=> Acetyl-[acyl-carrier protein]. Reaction R01624. No gene is listed for this step.
4) Acetyl-[acyl-carrier protein] + Malonyl-[acyl-carrier protein] <=> Acetoacetyl-[acp]. Reaction R04355 (swp_0292, swp_3121, swp_0288, swp_3042), as in step 1 of module M00083.
  Alternative to steps 3-4: Acetyl-CoA + Malonyl-[acyl-carrier protein] <=> Acetoacetyl-[acp]. Acetyl-CoA + Malonyl-[acyl-carrier protein] <=> Acetoacetyl-[acp] + CoA + CO2 (R10707, EC 2.3.1.180). Catalysed by 3-oxoacyl-[acyl-carrier-protein] synthase III: swp_1980, swp_3047, swp_3942.

[Arginine succinyltransferase pathway, arginine => glutamate (module M00879, partly present)]
1) L-Arginine <=> N2-Succinyl-L-arginine. Succinyl-CoA + L-Arginine <=> CoA + N2-Succinyl-L-arginine (R00832, EC 2.3.1.109). Catalysed by arginine N-succinyltransferase: swp_0748.
2) N2-Succinyl-L-arginine <=> N2-Succinyl-L-ornithine. N2-Succinyl-L-arginine + 2 H2O <=> N2-Succinyl-L-ornithine + CO2 + 2 Ammonia (R04189, EC 3.5.3.23). Catalysed by succinylarginine dihydrolase: swp_1743.
3) N2-Succinyl-L-ornithine <=> N-Succinyl-L-glutamate 5-semialdehyde. Reaction R04217. No gene is listed for this step.
4) N-Succinyl-L-glutamate 5-semialdehyde <=> N-Succinyl-L-glutamate. N-Succinyl-L-glutamate 5-semialdehyde + NAD+ + H2O <=> N-Succinyl-L-glutamate + NADH + H+ (R05049, EC 1.2.1.71). Catalysed by succinylglutamic semialdehyde dehydrogenase: swp_0749.
5) N-Succinyl-L-glutamate <=> L-Glutamate. N-Succinyl-L-glutamate + H2O <=> L-Glutamate + Succinate (R00411, EC 3.5.1.96). Catalysed by succinylglutamate desuccinylase: swp_2607.

[Molybdenum cofactor biosynthesis, GTP => molybdenum cofactor (module M00880, partly present)]
1) GTP <=> (8S)-3',8-Cyclo-7,8-dihydroguanosine 5'-triphosphate. Reaction R09394. No gene is listed for this step.
2) (8S)-3',8-Cyclo-7,8-dihydroguanosine 5'-triphosphate <=> Precursor Z. (8S)-3',8-Cyclo-7,8-dihydroguanosine 5'-triphosphate + H2O <=> Precursor Z + Diphosphate (R11372, EC 4.6.1.17). Catalysed by cyclic pyranopterin monophosphate synthase: swp_5007.
3) Precursor Z <=> Molybdopterin. Precursor Z + 2 Thiocarboxy-[sulfur-carrier protein] <=> Molybdopterin + 2 Sulfur-carrier protein (R09395, EC 2.8.1.12). Catalysed by molybdopterin synthase catalytic subunit: swp_5005.
4) Molybdopterin <=> Adenylated molybdopterin. ATP + Molybdopterin <=> Diphosphate + Adenylated molybdopterin (R09726, EC 2.7.7.75). Catalysed by molybdopterin adenylyltransferase: swp_5008; molybdopterin adenylyltransferase: swp_0101.
5) Adenylated molybdopterin <=> Molybdoenzyme molybdenum cofactor. Adenylated molybdopterin + Molybdate <=> Molybdoenzyme molybdenum cofactor + AMP + H2O (R09735, EC 2.10.1.1). Catalysed by molybdopterin molybdotransferase: swp_0166, swp_4983.

[Adenine ribonucleotide degradation, AMP => Urate (module M00958, partly present)]
1) AMP <=> IMP. Reaction R00181. No gene is listed for this step.
2) IMP <=> Inosine. IMP + H2O <=> Inosine + Orthophosphate (R01126, EC 3.1.3.5, 3.1.3.-). Catalysed by 5'-nucleotidase: swp_1445, swp_2520; 5'/3'-nucleotidase: swp_1361; 5'-nucleotidase / UDP-sugar diphosphatase: swp_2845, swp_4438; GMP/IMP 5'-nucleotidase: swp_0198.
3) From the substrate of step 1: AMP <=> Adenosine. AMP + H2O <=> Adenosine + Orthophosphate (R00183, EC 3.1.3.5). Catalysed by 5'-nucleotidase: swp_1445, swp_2520; 5'/3'-nucleotidase: swp_1361; 5'-nucleotidase / UDP-sugar diphosphatase: swp_2845, swp_4438.
4) Adenosine <=> Inosine. Adenosine + H2O <=> Inosine + Ammonia (R01560, EC 3.5.4.4). Catalysed by adenosine deaminase: swp_4887; purine-nucleoside/S-methyl-5'-thioadenosine phosphorylase / adenosine deaminase: swp_3939.
5) Inosine <=> Hypoxanthine. Inosine + Orthophosphate <=> Hypoxanthine + alpha-D-Ribose 1-phosphate (R01863, EC 2.4.2.1). Catalysed by purine-nucleoside phosphorylase: swp_0461, swp_1232, swp_4435; purine-nucleoside/S-methyl-5'-thioadenosine phosphorylase / adenosine deaminase: swp_3939.
6) Hypoxanthine <=> Xanthine. Reaction R01768 or R01769. No gene is listed for this step.
7) Xanthine <=> Urate. Reaction R02103 or R02107. No gene is listed for this step.

[Ornithine-ammonia cycle (module M00978, partly present)]
1) Ammonia <=> L-Glutamine. ATP + L-Glutamate + Ammonia <=> ADP + Orthophosphate + L-Glutamine (R00253, EC 6.3.1.2). Catalysed by glutamine synthetase: swp_0268, swp_0424, swp_4159.
2) L-Glutamine <=> Carbamoyl phosphate. Reaction R00575 (swp_1202, swp_1201), as in step 1 of module M00051.
3) Carbamoyl phosphate <=> L-Citrulline. Carbamoyl phosphate + L-Ornithine <=> Orthophosphate + L-Citrulline (R01398, EC 2.1.3.3). Catalysed by ornithine carbamoyltransferase: swp_2057.
4) L-Citrulline <=> N-(L-Arginino)succinate. Reaction R01954 (swp_2058), as in step 7 of module M00845.
5) N-(L-Arginino)succinate <=> L-Arginine. Reaction R01086. No gene is listed for this step.
6) L-Arginine <=> CO2 + Ammonia. Reaction R13308. No gene is listed for this step.

[GABA (gamma-Aminobutyrate) shunt (module M00027, partly present)]
1) L-Glutamate <=> 4-Aminobutanoate. Reaction R00261. No gene is listed for this step.
2) 4-Aminobutanoate <=> Succinate semialdehyde. 4-Aminobutanoate + 2-Oxoglutarate <=> Succinate semialdehyde + L-Glutamate (R01648, EC 2.6.1.19). Catalysed by 4-aminobutyrate aminotransferase / (S)-3-amino-2-methylpropionate transaminase / 5-aminovalerate transaminase: swp_0970.
3) Succinate semialdehyde <=> Succinate. Succinate semialdehyde + NAD+ + H2O <=> Succinate + NADH + H+ (R00713, EC 1.2.1.16). Catalysed by succinate-semialdehyde dehydrogenase / glutarate-semialdehyde dehydrogenase: swp_0969. Alternatively: Succinate semialdehyde + NADP+ + H2O <=> Succinate + NADPH + H+ (R00714, EC 1.2.1.16, 1.2.1.79). Catalysed by succinate-semialdehyde dehydrogenase / glutarate-semialdehyde dehydrogenase: swp_0969.

[Methionine degradation (module M00035, partly present)]
1) L-Methionine <=> S-Adenosyl-L-methionine. Reaction R00177 (swp_4245, swp_4596), as in step 1 of module M00034.
2) S-Adenosyl-L-methionine <=> S-Adenosyl-L-homocysteine. S-Adenosyl-L-methionine + DNA cytosine <=> S-Adenosyl-L-homocysteine + 5-Methylcytosine in DNA (R04858, EC 2.1.1.37). Catalysed by DNA (cytosine-5)-methyltransferase 1: swp_0008, swp_0839, swp_4504.
3) S-Adenosyl-L-homocysteine <=> L-Homocysteine. S-Adenosyl-L-homocysteine + H2O <=> Adenosine + L-Homocysteine (R00192, EC 3.13.2.1). Catalysed by adenosylhomocysteinase: swp_1841.
4) L-Serine + L-Homocysteine <=> L-Cystathionine. Reaction R01290. No gene is listed for this step.

[GABA biosynthesis, prokaryotes, putrescine => GABA (module M00136, partly present)]
1) Putrescine <=> gamma-L-Glutamylputrescine. Reaction R07414. No gene is listed for this step.
2) gamma-L-Glutamylputrescine <=> gamma-Glutamyl-gamma-aminobutyraldehyde. gamma-L-Glutamylputrescine + H2O + Oxygen <=> gamma-Glutamyl-gamma-aminobutyraldehyde + Ammonia + Hydrogen peroxide (R07415, EC 1.4.3.-). Catalysed by gamma-glutamylputrescine oxidase: swp_1845, swp_4153, swp_4162.
3) gamma-Glutamyl-gamma-aminobutyraldehyde <=> 4-(L-gamma-Glutamylamino)butanoate. gamma-Glutamyl-gamma-aminobutyraldehyde + NAD+ + H2O <=> 4-(L-gamma-Glutamylamino)butanoate + NADH + H+ (R07417, EC 1.2.1.99). Catalysed by 4-(gamma-glutamylamino)butanal dehydrogenase: swp_4177. Alternatively: gamma-Glutamyl-gamma-aminobutyraldehyde + NADP+ + H2O <=> 4-(L-gamma-Glutamylamino)butanoate + NADPH + H+ (R07418, EC 1.2.1.99). Catalysed by 4-(gamma-glutamylamino)butanal dehydrogenase: swp_4177.
4) 4-(L-gamma-Glutamylamino)butanoate <=> 4-Aminobutanoate. Reaction R07419. No gene is listed for this step.

[Isoleucine biosynthesis, pyruvate => 2-oxobutanoate (module M00535, partly present)]
1) Pyruvate <=> (R)-2-Methylmalate. Reaction R07399. No gene is listed for this step.
2) (R)-2-Methylmalate <=> 2-Methylmaleate. (R)-2-Methylmalate <=> 2-Methylmaleate + H2O (R03896, EC 4.2.1.35). Catalysed by 3-isopropylmalate/(R)-2-methylmalate dehydratase large subunit: swp_2215; 3-isopropylmalate/(R)-2-methylmalate dehydratase small subunit: swp_2216.
3) 2-Methylmaleate <=> D-erythro-3-Methylmalate. 2-Methylmaleate + H2O <=> D-erythro-3-Methylmalate (R03898, EC 4.2.1.35). Catalysed by 3-isopropylmalate/(R)-2-methylmalate dehydratase large subunit: swp_2215; 3-isopropylmalate/(R)-2-methylmalate dehydratase small subunit: swp_2216.
4) D-erythro-3-Methylmalate <=> 2-Oxobutanoate. 2-Oxobutanoate + CO2 + NADH + H+ <=> D-erythro-3-Methylmalate + NAD+ (R00994, EC 1.1.1.85). Catalysed by 3-isopropylmalate dehydrogenase: swp_2214.

[Cysteine biosynthesis, methionine => cysteine (module M00609, partly present)]
1) L-Methionine <=> S-Adenosyl-L-methionine. Reaction R00177 (swp_4245, swp_4596), as in step 1 of module M00034.
2) S-Adenosyl-L-methionine <=> S-Adenosyl-L-homocysteine. Reaction R10404. No gene is listed for this step.
3) S-Adenosyl-L-homocysteine <=> S-Ribosyl-L-homocysteine. S-Adenosyl-L-homocysteine + H2O <=> S-Ribosyl-L-homocysteine + Adenine (R00194, EC 3.2.2.9). Catalysed by adenosylhomocysteine nucleosidase: swp_3830.
4) S-Ribosyl-L-homocysteine <=> L-Homocysteine. S-Ribosyl-L-homocysteine <=> (S)-4,5-Dihydroxypentane-2,3-dione + L-Homocysteine (R01291, EC 4.4.1.21). Catalysed by S-ribosylhomocysteine lyase: swp_1166.
5) L-Homocysteine <=> L-Cystathionine. Reaction R10305. No gene is listed for this step.
6) L-Cystathionine <=> L-Cysteine. Reaction R01001. No gene is listed for this step.

[dTDP-L-Rha biosynthesis, Glc-1P => dTDP-L-Rha (module M00793, partly present)]
1) D-Glucose 1-phosphate <=> dTDP-glucose. Reaction R02328. No gene is listed for this step.
2) dTDP-glucose <=> dTDP-4-oxo-6-deoxy-D-glucose. dTDP-glucose <=> dTDP-4-oxo-6-deoxy-D-glucose + H2O (R06513, EC 4.2.1.46). Catalysed by dTDP-glucose 4,6-dehydratase: swp_1598.
3) dTDP-4-oxo-6-deoxy-D-glucose <=> dTDP-4-dehydro-beta-L-rhamnose (R06514, EC 5.1.3.13). Catalysed by dTDP-4-dehydrorhamnose 3,5-epimerase: swp_1601.
4) dTDP-4-dehydro-beta-L-rhamnose <=> dTDP-L-rhamnose. dTDP-L-rhamnose + NADP+ <=> dTDP-4-dehydro-beta-L-rhamnose + NADPH + H+ (R02777, EC 1.1.1.133). Catalysed by dTDP-4-dehydrorhamnose reductase: swp_1621.

[Thiamine salvage pathway, HMP/HET => TMP (module M00899, partly present)]
1) 5-(2-Hydroxyethyl)-4-methylthiazole <=> 4-Methyl-5-(2-phosphooxyethyl)thiazole. Reaction R04448. No gene is listed for this step.
2) New starting compound: 4-Amino-5-hydroxymethyl-2-methylpyrimidine <=> 4-Amino-2-methyl-5-(phosphooxymethyl)pyrimidine. ATP + 4-Amino-5-hydroxymethyl-2-methylpyrimidine <=> ADP + 4-Amino-2-methyl-5-(phosphooxymethyl)pyrimidine (R03471, EC 2.7.1.49). Catalysed by hydroxymethylpyrimidine kinase / phosphomethylpyrimidine kinase / thiamine-phosphate diphosphorylase: swp_2331.
3) 4-Amino-2-methyl-5-(phosphooxymethyl)pyrimidine <=> 4-Amino-5-hydroxymethyl-2-methylpyrimidine diphosphate. Reaction R04509 (swp_2331), as in step 7 of module M00127.
4) 4-Amino-5-hydroxymethyl-2-methylpyrimidine diphosphate + 4-Methyl-5-(2-phosphooxyethyl)thiazole <=> Thiamin monophosphate. 4-Amino-5-hydroxymethyl-2-methylpyrimidine diphosphate + 4-Methyl-5-(2-phosphooxyethyl)thiazole <=> Diphosphate + Thiamin monophosphate (R03223, EC 2.5.1.3). Catalysed by hydroxymethylpyrimidine kinase / phosphomethylpyrimidine kinase / thiamine-phosphate diphosphorylase: swp_2331.

[C10-C20 isoprenoid biosynthesis, bacteria (module M00364, partly present)]
1) Dimethylallyl diphosphate + Isopentenyl diphosphate <=> Geranyl diphosphate. Dimethylallyl diphosphate + Isopentenyl diphosphate <=> Diphosphate + Geranyl diphosphate (R01658, EC 2.5.1.1). Catalysed by farnesyl diphosphate synthase: swp_3618.
2) Geranyl diphosphate + Isopentenyl diphosphate <=> trans,trans-Farnesyl diphosphate. Geranyl diphosphate + Isopentenyl diphosphate <=> Diphosphate + trans,trans-Farnesyl diphosphate (R02003, EC 2.5.1.10). Catalysed by farnesyl diphosphate synthase: swp_3618.
3) trans,trans-Farnesyl diphosphate + Isopentenyl diphosphate <=> Geranylgeranyl diphosphate. Reaction R02061. No gene is listed for this step.

[Acylglycerol degradation (module M00098, partly present)]
1) Triacylglycerol <=> 1,2-Diacyl-sn-glycerol. Triacylglycerol + H2O <=> 1,2-Diacyl-sn-glycerol + Fatty acid (R02250, EC 3.1.1.3). Catalysed by triacylglycerol lipase: swp_0654.
2) 1,2-Diacyl-sn-glycerol <=> 1-Acylglycerol. 1,2-Diacyl-sn-glycerol + H2O <=> 1-Acylglycerol + Fatty acid (R02687, EC 3.1.1.3). Catalysed by triacylglycerol lipase: swp_0654.
3) 1-Acylglycerol <=> Glycerol. Reaction R01351. No gene is listed for this step.

[Guanine ribonucleotide degradation, GMP => Urate (module M00959, partly present)]
1) GMP <=> Guanosine. GMP + H2O <=> Guanosine + Orthophosphate (R01227, EC 3.1.3.5, 3.1.3.-). Catalysed by 5'-nucleotidase: swp_1445, swp_2520; 5'/3'-nucleotidase: swp_1361; 5'-nucleotidase / UDP-sugar diphosphatase: swp_2845, swp_4438; GMP/IMP 5'-nucleotidase: swp_0198.
2) Guanosine <=> Guanine. Guanosine + Orthophosphate <=> Guanine + alpha-D-Ribose 1-phosphate (R02147, EC 2.4.2.1). Catalysed by purine-nucleoside phosphorylase: swp_0461, swp_1232, swp_4435; purine-nucleoside/S-methyl-5'-thioadenosine phosphorylase / adenosine deaminase: swp_3939.
3) Guanine <=> Xanthine. Reaction R01676. No gene is listed for this step.
4) Xanthine <=> Urate. Reaction R02103 or R02107. No gene is listed for this step.

[GDP-DDmanHep biosynthesis, sedoheptulose-7P => GDP-DDmanHep (module M01028, partly present)]
1) Sedoheptulose 7-phosphate <=> D-glycero-alpha-D-manno-Heptose 7-phosphate (R09769, EC 5.3.1.28). Catalysed by D-sedoheptulose 7-phosphate isomerase: swp_2079.
2) D-glycero-alpha-D-manno-Heptose 7-phosphate <=> D-glycero-alpha-D-manno-Heptose 1,7-bisphosphate. Reaction R09770. No gene is listed for this step.
3) D-glycero-alpha-D-manno-Heptose 1,7-bisphosphate <=> D-glycero-alpha-D-manno-Heptose 1-phosphate. D-glycero-alpha-D-manno-Heptose 1,7-bisphosphate + H2O <=> D-glycero-alpha-D-manno-Heptose 1-phosphate + Orthophosphate (R09771, EC 3.1.3.83). Catalysed by D-glycero-D-manno-heptose 1,7-bisphosphate phosphatase: swp_1989.
4) D-glycero-alpha-D-manno-Heptose 1-phosphate <=> GDP-D-glycero-alpha-D-manno-heptose. Reaction R09772. No gene is listed for this step.

[GDP-Man biosynthesis, Man => GDP-Man (module M01015, partly present)]
1) D-Mannose <=> D-Mannose 6-phosphate. Reaction R01326. No gene is listed for this step.
2) D-Mannose 6-phosphate <=> D-Mannose 1-phosphate (R01818, EC 5.4.2.8). Catalysed by phosphomannomutase: swp_3297.
3) D-Mannose 1-phosphate <=> GDP-mannose. GTP + D-Mannose 1-phosphate <=> Diphosphate + GDP-mannose (R00885, EC 2.7.7.13). Catalysed by mannose-1-phosphate guanylyltransferase: swp_2168.

[Further reactions]
  3-Hydroxypropionyl-CoA <=> Propenoyl-CoA. 3-Hydroxypropionyl-CoA <=> Propenoyl-CoA + H2O (R03045, EC 4.2.1.17). Catalysed by 3-hydroxyacyl-CoA dehydrogenase / enoyl-CoA hydratase / 3-hydroxybutyryl-CoA epimerase: swp_3139; 3-hydroxyacyl-CoA dehydrogenase / enoyl-CoA hydratase / 3-hydroxybutyryl-CoA epimerase / enoyl-CoA isomerase: swp_0035.
  Propenoyl-CoA <=> Propanoyl-CoA. Propanoyl-CoA + NADP+ <=> Propenoyl-CoA + NADPH + H+ (R00919, EC 1.3.1.-). Catalysed by acrylyl-CoA reductase (NADPH): swp_0217.
  7,9,12-Octaketide intermediate 3 <=> Octaketide bicyclic intermediate. 7,9,12-Octaketide intermediate 3 <=> Octaketide bicyclic intermediate + H2O (R09305, EC 4.-.-.-). Catalysed by cyclase: swp_2280.
  Acetaldehyde <=> Acetyl-CoA. Acetaldehyde + CoA + NAD+ <=> Acetyl-CoA + NADH + H+ (R00228, EC 1.2.1.10). Catalysed by acetaldehyde dehydrogenase / alcohol dehydrogenase: swp_2623.
  3-Oxo-OPC8-CoA <=> OPC6-CoA. OPC6-CoA + Acetyl-CoA <=> CoA + 3-Oxo-OPC8-CoA (R07891, EC 2.3.1.16). Catalysed by acetyl-CoA acyltransferase: swp_0034, swp_3140.
  3-Oxo-OPC6-CoA <=> OPC4-CoA. OPC4-CoA + Acetyl-CoA <=> CoA + 3-Oxo-OPC6-CoA (R07895, EC 2.3.1.16). Catalysed by acetyl-CoA acyltransferase: swp_0034, swp_3140.
  3-Oxo-OPC4-CoA <=> (+)-7-Isojasmonic acid CoA. (+)-7-Isojasmonic acid CoA + Acetyl-CoA <=> CoA + 3-Oxo-OPC4-CoA (R07899, EC 2.3.1.16). Catalysed by acetyl-CoA acyltransferase: swp_0034, swp_3140.
  2-Oxoglutarate <=> L-Glutamate. L-Glutamate + NADP+ + H2O <=> 2-Oxoglutarate + Ammonia + NADPH + H+ (R00248, EC 1.4.1.13). Catalysed by glutamate synthase (NADPH) large chain: swp_3803; glutamate synthase (NADPH) small chain: swp_3804.
  trans-Anhydromevalonate 5-phosphate <=> Isopentenyl phosphate. trans-Anhydromevalonate 5-phosphate <=> Isopentenyl phosphate + CO2 (R12895, EC 4.1.1.126). Catalysed by flavin prenyltransferase: swp_4398.
  Phosphoenolpyruvate <=> Pyruvate. ATP + Pyruvate <=> ADP + Phosphoenolpyruvate (R00200, EC 2.7.1.40). Catalysed by pyruvate kinase: swp_2388.
  5-Aminopentanoate <=> 5-Oxopentanoate. 5-Aminopentanoate + 2-Oxoglutarate <=> 5-Oxopentanoate + L-Glutamate (R02274, EC 2.6.1.48). Catalysed by 4-aminobutyrate aminotransferase / (S)-3-amino-2-methylpropionate transaminase / 5-aminovalerate transaminase: swp_0970.
  5-Oxopentanoate <=> Glutarate. 5-Oxopentanoate + NAD+ + H2O <=> Glutarate + NADH + H+ (R02401, EC 1.2.1.20). Catalysed by succinate-semialdehyde dehydrogenase / glutarate-semialdehyde dehydrogenase: swp_0969.
  Uridine <=> alpha-D-Ribose 1-phosphate. Uridine + Orthophosphate <=> Uracil + alpha-D-Ribose 1-phosphate (R01876, EC 2.4.2.3). Catalysed by uridine phosphorylase: swp_4702.
  5-Carboxy-2-pentenoyl-CoA <=> (3S)-3-Hydroxyadipyl-CoA. 5-Carboxy-2-pentenoyl-CoA + H2O <=> (3S)-3-Hydroxyadipyl-CoA (R06942, EC 4.2.1.17). Catalysed by 3-hydroxyacyl-CoA dehydrogenase / enoyl-CoA hydratase / 3-hydroxybutyryl-CoA epimerase: swp_3139; 3-hydroxyacyl-CoA dehydrogenase / enoyl-CoA hydratase / 3-hydroxybutyryl-CoA epimerase / enoyl-CoA isomerase: swp_0035.
  (3S)-3-Hydroxyadipyl-CoA <=> 3-Oxoadipyl-CoA. (3S)-3-Hydroxyadipyl-CoA + NAD+ <=> 3-Oxoadipyl-CoA + NADH + H+ (R06941, EC 1.1.1.35). Catalysed by 3-hydroxyacyl-CoA dehydrogenase / enoyl-CoA hydratase / 3-hydroxybutyryl-CoA epimerase: swp_3139; 3-hydroxyacyl-CoA dehydrogenase / enoyl-CoA hydratase / 3-hydroxybutyryl-CoA epimerase / enoyl-CoA isomerase: swp_0035.
  3-Oxoadipyl-CoA <=> Succinyl-CoA. Succinyl-CoA + Acetyl-CoA <=> CoA + 3-Oxoadipyl-CoA (R00829, EC 2.3.1.16). Catalysed by acetyl-CoA acyltransferase: swp_0034, swp_3140.
  Coproporphyrin III <=> Fe-coproporphyrin III. Fe-coproporphyrin III + 2 H+ <=> Coproporphyrin III + Fe2+ (R11329, EC 4.99.1.9). Catalysed by protoporphyrin/coproporphyrin ferrochelatase: swp_1736, swp_3670.
  3-Hydroxy-L-kynurenine <=> 3-Hydroxyanthranilate. 3-Hydroxy-L-kynurenine + H2O <=> 3-Hydroxyanthranilate + L-Alanine (R02668, EC 3.7.1.3). Catalysed by kynureninase: swp_0261.
  Oxaloacetate <=> L-Aspartate. L-Aspartate + 2-Oxoglutarate <=> Oxaloacetate + L-Glutamate (R00355, EC 2.6.1.1). Catalysed by aspartate aminotransferase: swp_2486.
  Pyruvate <=> L-Alanine. L-Alanine + 2-Oxoglutarate <=> Pyruvate + L-Glutamate (R00258, EC 2.6.1.2). Catalysed by alanine-synthesizing transaminase: swp_2619.
  Anthraniloyl-CoA <=> 2-Methylquinolin-4-ol. Anthraniloyl-CoA + 2 Malonyl-CoA <=> 2-Methylquinolin-4-ol + 3 CO2 + 3 CoA (R12049, EC 2.3.1.-). Catalysed by acyl carrier protein: swp_0304, swp_0305, swp_3043.
  Indoleglycerol phosphate <=> Indole. Indoleglycerol phosphate <=> Indole + D-Glyceraldehyde 3-phosphate (R02340, EC 4.2.1.20). Catalysed by tryptophan synthase alpha chain: swp_1918; tryptophan synthase beta chain: swp_1919.
  Nitric oxide <=> Nitrous oxide. 2 Nitric oxide + 2 Ferrocytochrome c + 2 H+ <=> Nitrous oxide + 2 Ferricytochrome c + H2O (R00294, EC 1.7.2.5). Catalysed by nitric oxide reductase subunit B: swp_0833.
  Acetate <=> Acetyl-CoA. ATP + Acetate + CoA <=> AMP + Diphosphate + Acetyl-CoA (R00235, EC 6.2.1.1). Catalysed by acetyl-CoA synthetase: swp_1842.
  Thiamin monophosphate <=> Thiamine. Thiamin monophosphate + H2O <=> Thiamine + Orthophosphate (R02135, EC 3.1.3.1, 3.1.3.100). Catalysed by alkaline phosphatase: swp_1292, swp_1294, swp_3844, swp_4477; ribosome biogenesis GTPase / thiamine phosphate phosphatase: swp_0779, swp_1893.
  UDP-N-acetyl-alpha-D-glucosamine <=> UDP-2-acetamido-4-dehydro-2,6-dideoxyglucose. UDP-N-acetyl-alpha-D-glucosamine <=> UDP-2-acetamido-4-dehydro-2,6-dideoxyglucose + H2O (R10266, EC 4.2.1.135). Catalysed by UDP-N-acetylglucosamine 4,6-dehydratase: swp_1595.
  Starch <=> Maltodextrin. Starch + n H2O <=> (n+1) Maltodextrin (R11261, EC 3.2.1.68). Catalysed by isoamylase: swp_1315.
  L-Threonine <=> 2-Oxobutanoate. L-Threonine <=> 2-Oxobutanoate + Ammonia (R00996, EC 4.3.1.19). Catalysed by threonine dehydratase: swp_0363.
  (Gal)1 (GlcNAc)2 (S)1 <=> (Gal)1 (GlcNAc)1 (S)1. G13074 + H2O <=> G01391 + N-Acetyl-D-glucosamine (R07809, EC 3.2.1.52). Catalysed by hexosaminidase: swp_3705.
  (Gal)1 (GlcNAc)2 (S)2 <=> (Gal)1 (GlcNAc)1 (S)1. G13073 + H2O <=> G01391 + N-Acetyl-D-glucosamine 6-sulfate (R07810, EC 3.2.1.52). Catalysed by hexosaminidase: swp_3705.
  L-Tryptophan <=> 7-Chloro-L-tryptophan. L-Tryptophan + FADH2 + Cl- + Oxygen + H+ <=> 7-Chloro-L-tryptophan + FAD + 2 H2O (R09570, EC 1.14.19.9). Catalysed by tryptophan 7-halogenase: swp_1626, swp_1630.
  (2R)-3-Sulfolactate <=> 3-Sulfopyruvate. (2R)-3-Sulfolactate + NAD+ <=> 3-Sulfopyruvate + NADH + H+ (R07136, EC 1.1.1.37). Catalysed by malate dehydrogenase: swp_4100.
  3-Oxopropanoate <=> Acetyl-CoA. 3-Oxopropanoate + CoA + NAD+ <=> Acetyl-CoA + CO2 + NADH + H+ (R00705, EC 1.2.1.18, 1.2.1.27). Catalysed by malonate-semialdehyde dehydrogenase (acetylating) / methylmalonate-semialdehyde dehydrogenase: swp_3386, swp_4179.
  3-Oxopropanoate <=> Acetyl-CoA. 3-Oxopropanoate + CoA + NADP+ <=> Acetyl-CoA + CO2 + NADPH + H+ (R00706, EC 1.2.1.18). Catalysed by malonate-semialdehyde dehydrogenase (acetylating) / methylmalonate-semialdehyde dehydrogenase: swp_3386, swp_4179.
  O-Phospho-L-homoserine <=> L-Threonine. O-Phospho-L-homoserine + H2O <=> L-Threonine + Orthophosphate (R01466, EC 4.2.3.1). Catalysed by threonine synthase: swp_3748.
  Reduced FMN <=> FMN. Reduced FMN + NAD+ <=> FMN + NADH + H+ (R05705, EC 1.5.1.41). Catalysed by NAD(P)H-flavin reductase: swp_4642.
  5-Carboxymethyl-2-hydroxymuconate <=> 5-Carboxy-2-oxohept-3-enedioate (R04379, EC 5.3.3.10). Catalysed by 5-carboxymethyl-2-hydroxymuconate isomerase: swp_1808.
  1-Dephospho-KDO2-lipid A <=> 1-PEtN-KDO2-lipid A. Phosphatidylethanolamine + 1-Dephospho-KDO2-lipid A <=> Diacylglycerol + 1-PEtN-KDO2-lipid A (R12202, EC 2.7.8.43). Catalysed by lipid A ethanolaminephosphotransferase: swp_0349, swp_2398.
  4'-Dephosphorylated 1-PEtN-KDO-lipid A <=> H. pylori KDO-lipid A. 4'-Dephosphorylated 1-PEtN-KDO-lipid A + H2O <=> H. pylori KDO-lipid A + (R)-3-(Tetradecanoyloxy)hexadecanoic acid (R12204, EC 3.1.1.-). Catalysed by lipid A 3-O-deacylase: swp_1413, swp_3560.
  L-Serine <=> Pyruvate. L-Serine <=> Pyruvate + Ammonia (R00220, EC 4.3.1.17, 4.3.1.19). Catalysed by L-serine dehydratase: swp_1748, swp_4262; threonine dehydratase: swp_0363.
  8-Amino-7-(carboxyamino)nonanoate <=> Dethiobiotin. 8-Amino-7-(carboxyamino)nonanoate + ATP <=> Dethiobiotin + ADP + Orthophosphate (R12934, EC 6.3.3.3). Catalysed by dethiobiotin synthetase: swp_2925.
  S,S-Dimethyl-beta-propiothetin <=> Dimethyl sulfide + Acrylic acid (R02574, EC 4.4.1.3). Catalysed by dimethylpropiothetin dethiomethylase: swp_0222.
